A KEGG organism pathway
Organism: Wolbachia endosymbiont of Corcyra cephalonica (Prokaryotes > Bacteria > Alphaproteobacteria > Wolbachia)
Projected from a reference pathway through KEGG orthologs, so not all of it need apply to this organism.

## Reactions
  L-Aspartate => 4-Phospho-L-aspartate. ATP + L-Aspartate <=> ADP + 4-Phospho-L-aspartate (R00480, EC 2.7.2.4). Catalysed by aspartate kinase: LOK48_04920.
  4-Phospho-L-aspartate => L-Aspartate 4-semialdehyde. L-Aspartate 4-semialdehyde + Orthophosphate + NADP+ <=> 4-Phospho-L-aspartate + NADPH + H+ (R02291, EC 1.2.1.11). Catalysed by aspartate-semialdehyde dehydrogenase: LOK48_04035.
  Glycine <=> L-Serine. 5,10-Methylenetetrahydrofolate + Glycine + H2O <=> Tetrahydrofolate + L-Serine (R00945, EC 2.1.2.1). Catalysed by glycine hydroxymethyltransferase: LOK48_03485.
  Dihydrolipoylprotein => Lipoylprotein. Dihydrolipoylprotein + NAD+ <=> Lipoylprotein + NADH + H+ (R03815, EC 1.8.1.4). Catalysed by dihydrolipoyl dehydrogenase: lpdA (LOK48_00190), lpdA (LOK48_04955).
  Glycine => 5-Aminolevulinate. Succinyl-CoA + Glycine <=> 5-Aminolevulinate + CoA + CO2 (R00830, EC 2.3.1.37). Catalysed by 5-aminolevulinate synthase: hemA (LOK48_03770).
  L-Serine => Phosphatidylserine. CDP-diacylglycerol + L-Serine <=> CMP + Phosphatidylserine (R01800, EC 2.7.8.8). Catalysed by CDP-diacylglycerol---serine O-phosphatidyltransferase: LOK48_05635.
  2-Phospho-D-glycerate <=> 3-Phospho-D-glycerate (R01518, EC 5.4.2.12). Catalysed by 2,3-bisphosphoglycerate-independent phosphoglycerate mutase: gpmI (LOK48_04835).

The pathway described above: Glycine, serine and threonine metabolism - Wolbachia endosymbiont of Corcyra cephalonica
KEGG pathway wee00260
Class: Metabolism > Amino acid metabolism

Serine is derived from 3-phospho-D-glycerate, an intermediate of glycolysis, and glycine is derived from serine. Threonine is an essential amino acid, which animals cannot synthesize. In bacteria and plants, threonine is derived from aspartate.
